One subsystem of halo_metacycmodel_50 (Halo-GEM), a genome-scale metabolic model of an organism that the file does not name: 4 reactions and 3 genes.

- alpha-D-glucopyranose 1-phosphate + H+ + dTTP -> dTDP-alpha-D-glucose + diphosphate in the system. glucose-1-phosphate thymidylyltransferase;dTDP-glucose pyrophosphorylase (EC 2.7.7.24), encoded by g0572.
- dTDP-alpha-D-glucose -> dTDP-4-dehydro-6-deoxy-alpha-D-glucopyranose + H2O in the system. dTDP-glucose 4,6-dehydratase;dTDP-D-glucose 4,6-dehydratase;dTDP-glucose-4,6-dehydratase (EC 4.2.1.46), encoded by g0574.
- dTDP-4-dehydro-2,6-dideoxy-alpha-D-threo-hexopyranose + S-Adenosyl-L-methionine -> S-adenosyl-L-homocysteine + dTDP-4-dehydro-3-C-methyl-2,6-dideoxy-alpha-D-glucose + H+ in the system. dTDP-4-oxo-2,6-dideoxy-D-glucose 3-C-methyltransferase, encoded by g1349.
- dTDP-4-dehydro-2,6-dideoxy-alpha-D-threo-hexopyranose + NADPH + H+ -> dTDP-alpha-D-olivose + NADP+ in the system. dTDP-4-oxo-2,6-dideoxy-D-glucose 4-ketoreductase (dTDP-D-olivose producing), encoded by g1349. PMID 21960454.

Subsystem: dTDP-D-olivose, dTDP-D-oliose and dTDP-D-mycarose biosynthesis